Pathway: Pathogenic Escherichia coli infection - Citrobacter sp. CFNIH10
KEGG pathway cir05130
Organism: Citrobacter sp. CFNIH10 (Prokaryotes > Bacteria > Enterobacteria > Citrobacter)
Projected from a reference pathway through KEGG orthologs, so not all of it need apply to this organism.
Class: Human Diseases > Infectious disease: bacterial

Enteropathogenic E. coli (EPEC) and enterohemorrhagic E. coli (EHEC) are closely related pathogenic strains of Escherichia coli. The hallmark of EPEC/EHEC infections is induction of attaching and effacing (A/E) lesions that damage intestinal epithelial cells. The capacity to form A/E lesions is encoded mainly by the locus of enterocyte effacement (LEE) pathogenicity island. Tir, Map, EspF, EspG are known LEE-encoded effector proteins secreted via the type III secretion system, which is also LEE-encoded, into the host cell. EPEC and EHEC Tir's link the extracellular bacterium to the cell cytoskeleton. Map and EspF are involved in mitochondrion membrane permeabilization. EspG interacts with tubulins and stimulates microtubule destabilization. LEE-encoded adhesin or intimin (Eae) is exported via the general secretory pathway to the periplasm, where it is inserted into the outer membrane. In addition to Tir, two potential host cell-carried intimin receptors, beta1 integrin (ITGB1) and nucleolin (NCL), have so far been identified. The distinguishing feature of EHEC is the elaboration of Shiga-like toxin (Stx). Stx cleaves ribosomal RNA, thereby disrupting protein synthesis and killing the intoxicated epithelial or endothelial cells.

Genes:
C2U53_20875: glyceraldehyde-3-phosphate dehydrogenase [K00134; EC 1.2.1.12]
gap (C2U53_22625): type I glyceraldehyde-3-phosphate dehydrogenase [K00134; EC 1.2.1.12]
gap (C2U53_23580): type I glyceraldehyde-3-phosphate dehydrogenase [K00134; EC 1.2.1.12]
